One subsystem of 1282.4634 (emmamglass/PATHGENN), a genome-scale metabolic model of Staphylococcus epidermidis: 16 reactions and 14 genes.
The model file names no subsystems; reactions are grouped by the subsystem or pathway that their identifiers have in BiGG, VMH, KEGG or MetaCyc, so a group may be only a fragment of its pathway.
Identifiers like ser:SERP1850 are KEGG genes, often of other species, which seem to stand in for this genome's matching genes.

1. Molybdenum Cofactor Biosynthesis Protein 1, EC 4.1.99.18
   H2O + GTP -> 8-amino-2,12,12-trihydroxy-4,4a,5a,6,9,10,11,11a,12,12a-decahydro-[1,3,2]dioxaphosphinino[4',5':5,6]pyrano[3,2-g]pteridine 2-oxide + PPi + H+  (cytosol)
   Genes: ser:SERP1850

2. Gtp 8,9-Hydrolase, EC 3.5.4.16
   H2O + GTP -> Formamidopyrimidine nucleoside triphosphate + H+  (cytosol)
   Genes: gsa:FOC50_08435 or sep:SE0337

3. Formamidopyrimidine Nucleoside Triphosphate Amidohydrolase, EC 3.5.4.16
   H2O + Formamidopyrimidine nucleoside triphosphate <-> 2,5-Diaminopyrimidine nucleoside triphosphate + Formate + H+  (cytosol)
   Genes: gsa:FOC50_08435 or sep:SE0337

4. 2,5-Diaminopyrimidine Nucleoside Triphosphate Mutase, EC 3.5.4.16
   2,5-Diaminopyrimidine nucleoside triphosphate <-> 2,5-Diamino-6-(5'-triphosphoryl-3',4'-trihydroxy-2'-oxopentyl)- amino-4-oxopyrimidine  (cytosol)
   Genes: gsa:FOC50_08435 or sep:SE0337

5. 2-Amino-4-Hydroxy-6-(Erythro-1,2,3-Trihydroxypropyl) Dihydropteridine Triphosphate Hydrolase, EC 3.5.4.16
   2,5-Diamino-6-(5'-triphosphoryl-3',4'-trihydroxy-2'-oxopentyl)- amino-4-oxopyrimidine -> 7,8-Dihydroneopterin 3'-triphosphate + H2O  (cytosol)
   Genes: gsa:FOC50_08435 or sep:SE0337

6. 2-Amino-4-Hydroxy-6-(Erythro-1,2,3-Trihydroxypropyl) Dihydropteridine Triphosphate Lyase, EC 4.2.3.12
   7,8-Dihydroneopterin 3'-triphosphate <-> Triphosphate + 6-Pyruvoyltetrahydropterin  (cytosol)
   Genes: ser:SERP0372

7. 7,8-Dihydroneopterin 3'-Triphosphate Acetaldehyde-Lyase (6-Carboxy-5,6,7,8-Tetrahydropterin And Triphosphate-Forming), EC 4.1.2.50
   H2O + 7,8-Dihydroneopterin 3'-triphosphate <-> 2-amino-4-oxo-3,4,5,6,7,8-hexahydropteridine-6-carboxylate + H+ + Acetaldehyde + Triphosphate  (cytosol)
   Genes: ser:SERP0372

8. 2-Amino-4-Hydroxy-6-(Erythro-1,2,3-Trihydroxypropyl) Dihydropteridine Triphosphate Phosphohydrolase (Alkaline Optimum), EC 3.1.3.1
   3 H2O + 7,8-Dihydroneopterin 3'-triphosphate -> 3 Phosphate + 2 H+ + Dihydroneopterin  (cytosol)
   Genes: llm:llmg_1854 or ser:SERP2208

9. Dihydroneopterin Aldolase, EC 4.1.2.25
   Dihydroneopterin <-> Glycolaldehyde + 6-hydroxymethyl dihydropterin  (cytosol)
   Genes: ser:SERP0154

10. 2-Amino-4-hydroxy-6-hydroxymethyl-7,8-dihydropteridine:4-, EC 2.5.1.15
   6-hydroxymethyl dihydropterin + ABEE <-> H2O + Dihydropteroate  (cytosol)
   Genes: ser:SERP0153

11. 7,8-dihydrofolate synthetase, EC 6.3.2.12, 6.3.2.17
   Dihydropteroate + ATP + L-Glutamate -> Dihydrofolate + ADP + Phosphate + H+  (cytosol)
   Genes: ser:SERP1227

12. 2-amino-4-hydroxy-6-hydroxymethyldihydropteridine diphosphokinase, EC 2.7.6.3
   ATP + 6-hydroxymethyl dihydropterin <-> AMP + 2 H+ + 2-Amino-4-hydroxy-6-hydroxymethyl-7-8-dihydropteridinediphosphate  (cytosol)
   Genes: ser:SERP0155

13. (2-amino-4-hydroxy-7,8-dihydropteridin-6-yl)methyl-diphosphate:4-aminobenzoate 2-amino-4-hydroxydihydropteridine-6-methenyltransferase, EC 2.5.1.15
   ABEE + 2-Amino-4-hydroxy-6-hydroxymethyl-7-8-dihydropteridinediphosphate -> PPi + Dihydropteroate  (cytosol)
   Genes: ser:SERP0153

14. Aminodeoxychorismate Synthase, EC 2.6.1.85
   L-Glutamine + Chorismate <-> ADC + L-Glutamate  (cytosol)
   Genes: sep:SE0489 or ser:SERP0374

15. Aminodeoxychorismate Lyase, EC 4.1.3.38
   ADC -> Pyruvate + H+ + ABEE  (cytosol)
   Genes: sep:SE0490

16. 7-carboxy-7-carbaguanine:ammonia ligase (ADP-forming), EC 6.3.4.20
   2-amino-4-oxo-4,7-dihydro-3H-pyrrolo[2,3-d]pyrimidine-5-carboxylate + ATP + NH3 -> 7-Cyano-7-deazaguanine + H2O + ADP + Phosphate + H+  (cytosol)
   Genes: ser:SERP0373

Genes: ser:SERP1227, ser:SERP1850, ser:SERP0153, gsa:FOC50_08435, sep:SE0337, ser:SERP0372, sep:SE0489, ser:SERP0374, ser:SERP0373, ser:SERP0154, llm:llmg_1854, ser:SERP2208, ser:SERP0155, sep:SE0490

Subsystem: Folate biosynthesis